Primary bile acid biosynthesis in Levilactobacillus spicheri
Subsystem of Lactobacillus spicheri strain LP38 (Tjmoutinho/Lactobacillus), a genome-scale metabolic model of Levilactobacillus spicheri. It holds 8 reactions and 7 genes.
The model file names no subsystems; reactions are grouped by the subsystem or pathway that their identifiers have in BiGG, VMH, KEGG or MetaCyc, so a group may be only a fragment of its pathway.

reaction | equation | compartment | EC | gene rule | PMID
chenodeoxycholoyltaurine amidohydrolase | H2O + Taurochenodeoxycholate <-> Taurine + Chenodiol | cytosol | 3.5.1.24, 3.5.1.74 | 216463_._3_._peg_._1197 or 216463_._3_._peg_._2561 or 216463_._3_._peg_._393 or 216463_._3_._peg_._598 | -
Taurocholate amidohydrolase | H2O + Taurocholate <-> Taurine + Cholate | cytosol | 3.5.1.24 | 216463_._3_._peg_._1197 or 216463_._3_._peg_._2561 or 216463_._3_._peg_._393 or 216463_._3_._peg_._598 | -
Glycocholate amidohydrolase | H2O + Glycocholate <-> Glycine + Cholate | cytosol | 3.5.1.24 | 216463_._3_._peg_._1197 or 216463_._3_._peg_._2561 or 216463_._3_._peg_._393 or 216463_._3_._peg_._598 | -
Glycochenodeoxycholate amidohydrolase | H2O + Glycochenodeoxycholate <-> Glycine + Chenodiol | cytosol | 3.5.1.24 | 216463_._3_._peg_._1197 or 216463_._3_._peg_._2561 or 216463_._3_._peg_._393 or 216463_._3_._peg_._598 | -
3alpha,7alpha,12alpha-trihydroxy-5beta-cholanoyl-CoA:propanoyl-CoA C-acyltransferase | Propionyl-CoA + Choloyl-CoA <-> CoA + 3alpha,7alpha,12alpha-Trihydroxy-5beta-24-oxocholestanoyl-CoA | cytosol | 2.3.1.176 | 216463_._3_._peg_._281 | -
3alpha,7alpha,12alpha,24-tetrahydroxy-5beta-cholestanoyl-CoA:NAD+ oxidoreductase | NAD + 3alpha,7alpha,12alpha,24-Tetrahydroxy-5beta-cholestanoyl-CoA <-> NADH + H+ + 3alpha,7alpha,12alpha-Trihydroxy-5beta-24-oxocholestanoyl-CoA | cytosol | 1.1.1.35 | 216463_._3_._peg_._22 or 216463_._3_._peg_._499 | -
3alpha,7alpha,24-trihydroxy-5beta-cholestanoyl-CoA:NAD+ oxidoreductase | NAD + 3alpha,7alpha,24-Trihydroxy-5beta-cholestanoyl-CoA <-> NADH + H+ + 3alpha,7alpha-Dihydroxy-5beta-24-oxocholestanoyl-CoA | cytosol | 1.1.1.35 | 216463_._3_._peg_._22 or 216463_._3_._peg_._499 | -
Propanoyl-CoA:acetyl-CoA C-acyltransferase | Propionyl-CoA + Chenodeoxycholoyl-CoA <-> CoA + 3alpha,7alpha-Dihydroxy-5beta-24-oxocholestanoyl-CoA | cytosol | 2.3.1.176 | 216463_._3_._peg_._281 | -

Genes: 216463_._3_._peg_._1197, 216463_._3_._peg_._2561, 216463_._3_._peg_._393, 216463_._3_._peg_._598, 216463_._3_._peg_._281, 216463_._3_._peg_._22, 216463_._3_._peg_._499